Tyrosine metabolism in Yersinia enterocolitica subsp palearctica YE P1
Subsystem of AGORA2 Yersinia enterocolitica subsp palearctica YE P1, a genome-scale metabolic model of Yersinia enterocolitica subsp palearctica YE P1, version 2.01. It holds 11 reactions and 26 genes.

1. 3, 4-Dihydroxyphenylethyleneglycol:NAD+ Oxidoreductase (34DHOXPEGOX), EC 1.1.1.1
   3,4-Dihydroxymandelaldehyde + H+ + NADH ⇌ 3,4-Dihydroxyphenylethyleneglycol + NAD+  (cytosol)
   Genes: WP_005159767.1 or YEP1_RS15440
   Rhea 31150; KEGG R04880; MetaNetX MNXR94833

2. Arogenate dehydrogenase (NAD+) (L_AROND), EC 1.3.1.43
   L-Arogenate + NAD+ ⇌ CO2 + NADH + L-tyrosine  (cytosol)
   Genes: 1329363.3.2187_10_23.peg
   MetaNetX MNXR7251

3. 2-iminoacetate synthase (2IMZS)
   S-Adenosyl-L-methionine + NADPH + L-tyrosine ⇌ 5-Deoxyadenosine + H+ + Iminoglycine + L-methionine + NADP+ + p-Cresol  (cytosol)
   Genes: 1329363.3.3473.peg

4. Tyrosine Transaminase (TYRTA), EC 2.6.1.1, 2.6.1.5, 2.6.1.57, 2.6.1.9
   2-Oxoglutarate + L-tyrosine ⇌ 3-(4-hydroxyphenyl)pyruvate + L-glutamate  (cytosol)
   Genes: 1329363.3.1243_21.peg or 1329363.3.1532_21.peg or 1329363.3.1637_20.peg or 1329363.3.172_21.peg or 1329363.3.2237_20.peg or 1329363.3.2367_21.peg or 1329363.3.2726_16.peg or 1329363.3.3009_21.peg or 1329363.3.3543_21.peg or 1329363.3.4149_21.peg or 1329363.3.446_21.peg
   KEGG R00734; MetaNetX MNXR105000

5. 4-Hydroxyphenylpyruvate:oxygen oxidoreductase (decarboxylating) (34HPPORdc)
   2 3-(4-hydroxyphenyl)pyruvate + O2 → 2 4-hydroxyphenylacetate + 2 CO2  (cytosol)
   Genes: WP_005162814.1

6. 3-Maleylpyruvate cis-trans-isomerase (MPTI)
   Maleylpyruvate ⇌ 3-Fumarylpyruvate  (cytosol)
   Genes: WP_005163500.1 or WP_004391442.1

7. prephenate dehydrogenase (PPND), EC 1.3.1.12
   NAD+ + Prephenate → 3-(4-hydroxyphenyl)pyruvate + CO2 + NADH  (cytosol)
   Genes: 1329363.3.2187_10_23.peg
   MetaNetX MNXR4402

8. PrephenateNADP+ oxidoreductase(decarboxylating) (PPND2), EC 1.3.1.13
   NADP+ + Prephenate → 3-(4-hydroxyphenyl)pyruvate + CO2 + NADPH  (cytosol)
   Genes: YEP1_RS10470 or WP_005158166.1
   MetaNetX MNXR4403

9. ATP:[protein]-L-tyrosine O-phosphotransferase (receptor-type) (PTPT)
   ATP + H+ + Protein tyrosine ⇌ Protein Tyrosine Phosphate + ADP  (cytosol)
   Genes: WP_005159153.1 or WP_005157351.1 or WP_005156581.1 or WP_005158190.1

10. Catechol O-Methyltransferase (RE2124C), EC 2.1.1.6
   S-Adenosyl-L-methionine + Tyramine → N-methyltyraminium + S-Adenosyl-L-homocysteine + H+  (cytosol)
   Genes: YEP1_RS13250
   MetaNetX MNXR7608

11. Aldehyde Oxidase Tyrosine Metabolism (r0559), EC 1.2.3.1
   2,5-dihydroxybenzoate + Hydrogen peroxide + H+ ⇌ Gentisate aldehyde + H2O + O2  (cytosol)
   Genes: WP_005164659.1